One subsystem of Path2Models BMID000000142674, a genome-scale metabolic model of Acinetobacter baumannii TYTH-1: 7 reactions and 5 genes.
The model assigns no subsystems; reactions are grouped by the KEGG pathway of their KEGG reaction, so a group may be only a fragment of its pathway. Arrows are two-way because the pipeline did not curate directions.

1. 4-Methylmuconolactone lyase (decyclizing), EC 5.5.1.1, 5.5.1.7
   H(+) + 3-methyl-cis,cis-muconate <=> 4-carboxylatomethyl-4-methylbut-2-en-1,4-olide(1-)  (intracellular)
   Genes: M3Q_2304

2. 4-Methylcatechol:oxygen 1,2-oxidoreductase(decyclizing), EC 1.13.11.1
   2 H(+) + 3-methyl-cis,cis-muconate <=> dioxygen + 4-methylcatechol  (intracellular)
   Genes: M3Q_2306

3. toluene,NADH:oxygen oxidoreductase (1,2-hydroxylating), EC 1.14.12.11
   H(+) + NADH(2-) + dioxygen + toluene <=> toluene-cis-1,2-dihydrodiol + NAD(+)  (intracellular)
   Genes: M3Q_1244

4. Toluene,NADPH:oxogen oxidoreductase (3-hydroxylating), EC 1.14.13.-
   H2O + 3-phenylphenol + NADP(+) <=> H(+) + dioxygen + NADPH + toluene  (intracellular)
   Genes: M3Q_3066

5. dienelactone hydrolase, EC 3.1.1.45
   H2O + 3-Chloro-2-methyldienelactone <=> H(+) + 3-chloro-2-methyl-maleylacetate  (intracellular)
   Genes: M3Q_2130

6. dienelactone hydrolase, EC 3.1.1.-, 3.1.1.45
   H2O + 2-chloro-5-methyl-dienelactone <=> H(+) + 2-chloro-5-methyl-maleylacetate  (intracellular)
   Genes: M3Q_2130

7. muconate cycloisomerase, EC 5.5.1.1
   H(+) + 3-methyl-cis,cis-muconate <=> 4-carboxylatomethyl-3-methylbut-2-en-1,4-olide(1-)  (intracellular)
   Genes: M3Q_2304

Subsystem: Toluene degradation